KBase model GCF_000317305.3: Valine, leucine and isoleucine biosynthesis
Organism: Mycolicibacterium neoaurum VKM Ac-1815D
9 reactions and 9 genes.
The model file names no subsystems; reactions are grouped by the subsystem or pathway that their identifiers have in BiGG, VMH, KEGG or MetaCyc, so a group may be only a fragment of its pathway.

1. (S)-2-Aceto-2-hydroxybutanoate:NADP+ oxidoreductase (isomerizing), EC 1.1.1.86, 5.4.99.3
   2-Aceto-2-hydroxybutanoate <-> (R)-3-Hydroxy-3-methyl-2-oxopentanoate  (cytosol)
   Genes: D174_RS10400

2. (R)-2,3-Dihydroxy-3-methylpentanoate:NADP+ oxidoreductase (isomerizing), EC 1.1.1.86
   NADP + 2,3-Dihydroxy-3-methylvalerate <-> NADPH + H+ + (R)-3-Hydroxy-3-methyl-2-oxopentanoate  (cytosol)
   Genes: D174_RS10400

3. L-Valine:pyruvate aminotransferase, EC 2.6.1.66
   Pyruvate + L-Valine <-> L-Alanine + 3-Methyl-2-oxobutanoate  (cytosol)
   Genes: D174_RS24165

4. acetyl-CoA:3-methyl-2-oxobutanoate C-acetyltransferase (thioester-hydrolysing, carboxymethyl-forming), EC 2.3.3.13, 4.1.3.12
   H2O + Acetyl-CoA + 3-Methyl-2-oxobutanoate -> CoA + H+ + 2-Isopropylmalate  (cytosol)
   Genes: D174_RS13710 and D174_RS25200

5. 2-Isopropylmalate hydro-lyase, EC 4.2.1.33
   2-Isopropylmalate <-> H2O + 2-Isopropylmaleate  (cytosol)
   Genes: D174_RS10490 or D174_RS10485 or (D174_RS10485 and D174_RS10490)

6. 3-Isopropylmalate hydro-lyase, EC 4.2.1.33
   3-Isopropylmalate <-> H2O + 2-Isopropylmaleate  (cytosol)
   Genes: D174_RS10490 or D174_RS10485 or (D174_RS10485 and D174_RS10490)

7. 3-Isopropylmalate:NAD+ oxidoreductase, EC 1.1.1.85
   NAD + 3-Isopropylmalate <-> NADH + H+ + 2-isopropyl-3-oxosuccinate  (cytosol)
   Genes: D174_RS10425

8. (R)-2,3-Dihydroxy-3-methylpentanoate hydro-lyase, EC 4.2.1.9
   2,3-Dihydroxy-3-methylvalerate -> H2O + 3MOP  (cytosol)
   Genes: D174_RS01430 and D174_RS13785

9. (R)-2,3-Dihydroxy-3-methylbutanoate:NADP+ oxidoreductase (isomerizing), EC 1.1.1.86
   NADP + 2,3-Dihydroxy-isovalerate <-> NADPH + H+ + 2-Oxo-3-hydroxyisovalerate  (cytosol)
   Genes: D174_RS10400

Genes: D174_RS13710, D174_RS25200, D174_RS10400, D174_RS24165, D174_RS10490, D174_RS10485, D174_RS10425, D174_RS01430, D174_RS13785